One subsystem of AGORA2 Pseudomonas aeruginosa PA21 ST175, a genome-scale metabolic model of Pseudomonas aeruginosa PA21 ST175, version 2.01: 4 reactions and 4 genes.
Reactions are grouped by the subsystem they have in other AGORA2 strains.

1. alpha,beta-Dihydroxyethyl-TPP:formaldehyde glycolaldehydetransferase
   alpha,beta-Dihydroxyethyl-ThDP + formaldehyde ⇌ glycerone + H+ + Thiamine diphosphate  (cytoplasm)
   Genes: WP_003102816.1

2. D-Xylulose-5-phosphate:formaldehyde glycolaldehydetransferase
   formaldehyde + D-xylulose 5-phosphate(2-) ⇌ glycerone + Glyceraldehyde 3-phosphate  (cytoplasm)
   Genes: WP_003102816.1

3. formaldehyde dehydrogenase, EC 1.1.1, 1.1.1.284
   hydroxymethylglutathione + NAD+ ⇌ S-formylglutathionate(1-) + H+ + NADH  (cytoplasm)
   Genes: WP_003092351.1 or H123_RS04410

4. S-(hydroxymethyl)glutathione:NADP+ oxidoreductase, EC 1.1.1.284
   S-(hydroxymethyl)glutathione(1-) + NADP+ ⇌ S-formylglutathionate(1-) + H+ + NADPH  (cytoplasm)
   Genes: WP_003088939.1 or H123_RS04410 or WP_003092351.1

Subsystem: Methane metabolism